One subsystem of Path2Models BMID000000141017, a genome-scale metabolic model of Xylella fastidiosa (strain M23): 15 reactions and 11 genes.
The model assigns no subsystems; reactions are grouped by the KEGG pathway of their KEGG reaction, so a group may be only a fragment of its pathway. Arrows are two-way because the pipeline did not curate directions.

1. Pyridoxamine-5'-phosphate:oxygen oxidoreductase (deaminating), EC 1.4.3.5
   H2O + pyridoxamine 5'-phosphate(1-) + dioxygen <-> NH4(+) + pyridoxal 5'-phosphate + hydrogen peroxide  (intracellular)
   Genes: XfasM23_0612 or MetaCyc_GJJI_640_MONOMER
   KEGG R00277

2. Pyridoxamine:oxygen oxidoreductase (deaminating), EC 1.4.3.5
   H2O + dioxygen + pyridoxaminium(1+) <-> NH4(+) + hydrogen peroxide + pyridoxal  (intracellular)
   Genes: XfasM23_0612
   KEGG R01710

3. Pyridoxine:oxygen oxidoreductase (deaminating), EC 1.1.3.12, 1.4.3.5
   dioxygen + pyridoxine <-> hydrogen peroxide + pyridoxal  (intracellular)
   Genes: XfasM23_0612
   KEGG R01711

4. Pyridoxine:NADP+ 4-oxidoreductase, EC 1.1.1.65
   H(+) + pyridoxal + NADPH <-> pyridoxine + NADP(+)  (intracellular)
   Genes: XfasM23_0612
   KEGG R01708

5. ATP:pyridoxine 5'-phosphotransferase, EC 2.7.1.-, 2.7.1.35
   H(+) + pyridoxine 5'-phosphate(2-) + ADP <-> ATP + pyridoxine  (intracellular)
   KEGG R01909

6. ATP:pyridoxal 5'-phosphotransferase, EC 2.7.1.35
   H(+) + pyridoxal 5'-phosphate + ADP <-> ATP + pyridoxal  (intracellular)
   KEGG R00174

7. Pyridoxine 5-phosphate:oxygen oxidoreductase, EC 1.4.3.5
   dioxygen + pyridoxine 5'-phosphate(2-) <-> pyridoxal 5'-phosphate + hydrogen peroxide  (intracellular)
   Genes: XfasM23_0612 or MetaCyc_GJJI_640_MONOMER
   KEGG R00278

8. pyridoxine 5'-phosphate synthase, EC 2.6.99.2
   H(+) + 2 H2O + pyridoxine 5'-phosphate(2-) + phosphate <-> 3-ammonio-2-oxopropyl phosphate(1-) + 1-deoxy-D-xylulose 5-phosphate(2-)  (intracellular)
   Genes: XfasM23_0038 or MetaCyc_GJJI_39_MONOMER
   KEGG R05838

9. R07406, EC 1.1.1.262
   2 H(+) + (2S)-2-amino-3-oxo-4-(phosphonatooxy)butanoate <-> 3-ammonio-2-oxopropyl phosphate(1-) + CO(2)  (intracellular)
   KEGG R07406

10. ATP:pyridoxal 5'-phosphotransferase, EC 2.7.1.35
   H(+) + pyridoxamine 5'-phosphate(1-) + ADP <-> ATP + pyridoxaminium(1+)  (intracellular)
   KEGG R02493

11. O-Phospho-4-hydroxy-L-threonine phospho-lyase (adding water), EC 4.2.3.1
   H2O + 4-(phosphonooxy)-L-threonine <-> 4-hydroxy-L-threonine + phosphate  (intracellular)
   Genes: XfasM23_1356
   KEGG R05086

12. NAD-dependent threonine 4-phosphate dehydrogenase, EC 1.1.1.262
   2 H(+) + NADH(2-) + (2S)-2-amino-3-oxo-4-(phosphonatooxy)butanoate <-> 4-(phosphonooxy)-L-threonine + NAD(+)  (intracellular)
   Genes: XfasM23_1934 or MetaCyc_GJJI_1976_MONOMER
   KEGG R05681

13. 4-phospho-D-erythronate:NAD+ 2-oxidoreductase, EC 1.1.1.290
   H(+) + NADH(2-) + (R)-3-hydroxy-2-oxo-4-(phosphonatoooxy)butanoate <-> 4-O-phosphonato-D-erythronate(3-) + NAD(+)  (intracellular)
   Genes: MetaCyc_GJJI_1374_MONOMER
   KEGG R04210

14. D-erythrose 4-phosphate:NAD+ oxidoreductase, EC 1.2.1.72
   H2O + D-erythrose 4-phosphate(2-) + NAD(+) <-> 2 H(+) + NADH(2-) + 4-O-phosphonato-D-erythronate(3-)  (intracellular)
   Genes: MetaCyc_GJJI_1756_MONOMER
   KEGG R01825

15. O-Phospho-4-hydroxy-L-threonine:2-oxoglutarate aminotransferase, EC 2.6.1.52
   2-oxoglutarate + 4-(phosphonooxy)-L-threonine <-> (R)-3-hydroxy-2-oxo-4-(phosphonatoooxy)butanoate + L-glutamate  (intracellular)
   Genes: XfasM23_1443 or MetaCyc_GJJI_1478_MONOMER
   KEGG R05085

Subsystem: Vitamin B6 metabolism